# Metabolic pathways - Heyndrickxia coagulans DSM 1 = ATCC 7050 (part 4 of 7)
KEGG pathway bcoa01100
Organism: Heyndrickxia coagulans DSM 1 = ATCC 7050 (Prokaryotes > Bacteria > Bacilli > Heyndrickxia)
Derived from the reference map by orthology, which does not show that the pathway is active here.

Heme biosynthesis, plants and bacteria, glutamate => heme (module M00121, partly present)
Step 9: Protoporphyrinogen IX <=> Protoporphyrin. Protoporphyrinogen IX + 3 Oxygen <=> Protoporphyrin + 3 Hydrogen peroxide (R03222, EC 1.3.3.4). Catalysed by protoporphyrinogen/coproporphyrinogen III oxidase: hemG.
Step 10: Protoporphyrin <=> Heme. Protoporphyrin + Fe2+ <=> Heme + 2 H+ (R00310, EC 4.98.1.1). Catalysed by protoporphyrin/coproporphyrin ferrochelatase: hemH.

Histidine biosynthesis, PRPP => histidine (module M00026, partly present)
Step 1: 5-Phospho-alpha-D-ribose 1-diphosphate <=> 1-(5-Phospho-D-ribosyl)-ATP. 1-(5-Phospho-D-ribosyl)-ATP + Diphosphate <=> ATP + 5-Phospho-alpha-D-ribose 1-diphosphate (R01071, EC 2.4.2.17). Catalysed by ATP phosphoribosyltransferase: hisG (BF29_322); ATP phosphoribosyltransferase regulatory subunit: BF29_321.
Step 2: 1-(5-Phospho-D-ribosyl)-ATP <=> Phosphoribosyl-AMP. 1-(5-Phospho-D-ribosyl)-ATP + H2O <=> Phosphoribosyl-AMP + Diphosphate (R04035, EC 3.6.1.31). Catalysed by phosphoribosyl-AMP cyclohydrolase / phosphoribosyl-ATP pyrophosphohydrolase: hisE (BF29_328).
Step 3: Phosphoribosyl-AMP <=> 5-(5-Phospho-D-ribosylaminoformimino)-1-(5-phosphoribosyl)-imidazole-4-carboxamide. Phosphoribosyl-AMP + H2O <=> 5-(5-Phospho-D-ribosylaminoformimino)-1-(5-phosphoribosyl)-imidazole-4-carboxamide (R04037, EC 3.5.4.19). Catalysed by phosphoribosyl-AMP cyclohydrolase / phosphoribosyl-ATP pyrophosphohydrolase: hisE.
Step 4: 5-(5-Phospho-D-ribosylaminoformimino)-1-(5-phosphoribosyl)-imidazole-4-carboxamide <=> N-(5'-Phospho-D-1'-ribulosylformimino)-5-amino-1-(5''-phospho-D-ribosyl)-4-imidazolecarboxamide (R04640, EC 5.3.1.16). Catalysed by phosphoribosylformimino-5-aminoimidazole carboxamide ribotide isomerase: hisA (BF29_326).
Step 5: N-(5'-Phospho-D-1'-ribulosylformimino)-5-amino-1-(5''-phospho-D-ribosyl)-4-imidazolecarboxamide <=> D-erythro-1-(Imidazol-4-yl)glycerol 3-phosphate. N-(5'-Phospho-D-1'-ribulosylformimino)-5-amino-1-(5''-phospho-D-ribosyl)-4-imidazolecarboxamide + L-Glutamine <=> D-erythro-1-(Imidazol-4-yl)glycerol 3-phosphate + 1-(5'-Phosphoribosyl)-5-amino-4-imidazolecarboxamide + L-Glutamate (R04558, EC 4.3.2.10). Catalysed by imidazole glycerol-phosphate synthase subunit HisF: hisF (BF29_327); imidazole glycerol-phosphate synthase subunit HisH: hisH (BF29_325).
Step 6: D-erythro-1-(Imidazol-4-yl)glycerol 3-phosphate <=> 3-(Imidazol-4-yl)-2-oxopropyl phosphate. D-erythro-1-(Imidazol-4-yl)glycerol 3-phosphate <=> 3-(Imidazol-4-yl)-2-oxopropyl phosphate + H2O (R03457, EC 4.2.1.19). Catalysed by imidazoleglycerol-phosphate dehydratase: BF29_324.
Step 7: 3-(Imidazol-4-yl)-2-oxopropyl phosphate <=> L-Histidinol phosphate. L-Histidinol phosphate + 2-Oxoglutarate <=> 3-(Imidazol-4-yl)-2-oxopropyl phosphate + L-Glutamate (R03243, EC 2.6.1.9). Catalysed by histidinol-phosphate aminotransferase: hisC (BF29_602).
Step 8: L-Histidinol phosphate <=> L-Histidinol. Reaction R03013. No gene is listed for this step.
Step 9: L-Histidinol <=> L-Histidinal. L-Histidinol + NAD+ <=> L-Histidinal + NADH + H+ (R03012, EC 1.1.1.23). Catalysed by histidinol dehydrogenase: hisD (BF29_323).
Step 10: L-Histidinal <=> L-Histidine. L-Histidinal + H2O + NAD+ <=> L-Histidine + NADH + H+ (R01163, EC 1.1.1.23). Catalysed by histidinol dehydrogenase: hisD.

Lysine biosynthesis, succinyl-DAP pathway, aspartate => lysine (module M00016, partly present)
Step 1: L-Aspartate <=> 4-Phospho-L-aspartate. Reaction R00480 (BF29_217, BF29_991), as in step 1 of module M00525.
Step 2: 4-Phospho-L-aspartate <=> L-Aspartate 4-semialdehyde. Reaction R02291 (asd), as in step 2 of module M00525.
Step 3: L-Aspartate 4-semialdehyde <=> (2S,4S)-4-Hydroxy-2,3,4,5-tetrahydrodipicolinate. Reaction R10147 (dapA), as in step 3 of module M00525.
Step 4: (2S,4S)-4-Hydroxy-2,3,4,5-tetrahydrodipicolinate <=> 2,3,4,5-Tetrahydrodipicolinate. Reaction R04198 (dapB), as in step 4 of module M00525. Alternatively: Reaction R04199 (dapB), as in step 4 of module M00525.
Step 5: 2,3,4,5-Tetrahydrodipicolinate <=> N-Succinyl-2-L-amino-6-oxoheptanedioate. Reaction R04365. No gene is listed for this step.
Step 6: N-Succinyl-2-L-amino-6-oxoheptanedioate <=> N-Succinyl-LL-2,6-diaminoheptanedioate. N-Succinyl-LL-2,6-diaminoheptanedioate + 2-Oxoglutarate <=> N-Succinyl-2-L-amino-6-oxoheptanedioate + L-Glutamate (R04475, EC 2.6.1.17). Catalysed by acetylornithine/N-succinyldiaminopimelate aminotransferase: argD.
Step 7: N-Succinyl-LL-2,6-diaminoheptanedioate <=> LL-2,6-Diaminoheptanedioate. N-Succinyl-LL-2,6-diaminoheptanedioate + H2O <=> Succinate + LL-2,6-Diaminoheptanedioate (R02734, EC 3.5.1.18). Catalysed by succinyl-diaminopimelate desuccinylase: BF29_1125.
Step 8: LL-2,6-Diaminoheptanedioate <=> meso-2,6-Diaminoheptanedioate. Reaction R02735 (dapF), as in step 8 of module M00525.
Step 9: meso-2,6-Diaminoheptanedioate <=> L-Lysine. Reaction R00451 (lysA), as in step 9 of module M00525.

Reductive citrate cycle (Arnon-Buchanan cycle) (module M00173, partly present)
Step 1: Acetyl-CoA <=> Pyruvate. Reaction R01196 or R10866. No gene is listed for this step.
Step 2: Pyruvate <=> Phosphoenolpyruvate. ATP + Pyruvate + Orthophosphate <=> AMP + Phosphoenolpyruvate + Diphosphate (R00206, EC 2.7.9.1). Catalysed by pyruvate, orthophosphate dikinase: ppdK (BF29_381).
Step 3: Phosphoenolpyruvate <=> Oxaloacetate. Orthophosphate + Oxaloacetate <=> H2O + Phosphoenolpyruvate + CO2 (R00345, EC 4.1.1.31). Catalysed by phosphoenolpyruvate carboxylase: BF29_3036.
Step 4: Oxaloacetate <=> (S)-Malate. Reaction R00342 (mdh), as in step 10 of module M00009.
Step 5: (S)-Malate <=> Fumarate. Reaction R01082 (fumC), as in step 9 of module M00009.
Step 6: Fumarate <=> Succinate. Reaction R02164 (sdhA, BF29_987, sdhC), as in step 8 of module M00009.
Step 7: Succinate <=> Succinyl-CoA. Reaction R00405 (sucD, sucC), as in step 7 of module M00009.
Step 8: Succinyl-CoA <=> 2-Oxoglutarate. Reaction R01197. No gene is listed for this step.
Step 9: 2-Oxoglutarate <=> Isocitrate. Reaction R00267 (icd), as in step 3 of module M00009.
Step 10: Isocitrate <=> cis-Aconitate. Reaction R01900 (acnA), as in step 2 of module M00009.
Step 11: cis-Aconitate <=> Citrate. Reaction R01325 (acnA), as in step 2 of module M00009.
Step 12: Citrate <=> (3S)-Citryl-CoA. Reaction R01322. No gene is listed for this step.
Step 13: (3S)-Citryl-CoA <=> Oxaloacetate + Acetyl-CoA. Reaction R00354. No gene is listed for this step.

Pimeloyl-ACP biosynthesis, BioC-BioH pathway, malonyl-ACP => pimeloyl-ACP (module M00572, partly present)
Step 1: Malonyl-[acyl-carrier protein] <=> Malonyl-[acp] methyl ester. Reaction R09543. No gene is listed for this step.
Step 2: Malonyl-[acp] methyl ester <=> 3-Ketoglutaryl-[acp] methyl ester. Malonyl-[acp] methyl ester + Malonyl-[acyl-carrier protein] <=> 3-Ketoglutaryl-[acp] methyl ester + CO2 + Acyl-carrier protein (R10115, EC 2.3.1.179). Catalysed by 3-oxoacyl-[acyl-carrier-protein] synthase II: BF29_1735, fabF.
Step 3: 3-Ketoglutaryl-[acp] methyl ester <=> 3-Hydroxyglutaryl-[acp] methyl ester. 3-Ketoglutaryl-[acp] methyl ester + NADPH + H+ <=> 3-Hydroxyglutaryl-[acp] methyl ester + NADP+ (R10116, EC 1.1.1.100). Catalysed by 3-oxoacyl-[acyl-carrier protein] reductase: fabG, BF29_230, BF29_3458, BF29_393, BF29_501.
Step 4: 3-Hydroxyglutaryl-[acp] methyl ester <=> Enoylglutaryl-[acp] methyl ester. 3-Hydroxyglutaryl-[acp] methyl ester <=> Enoylglutaryl-[acp] methyl ester + H2O (R10117, EC 4.2.1.59). Catalysed by 3-hydroxyacyl-[acyl-carrier-protein] dehydratase: fabZ.
Step 5: Enoylglutaryl-[acp] methyl ester <=> Glutaryl-[acp] methyl ester. Enoylglutaryl-[acp] methyl ester + NADPH + H+ <=> Glutaryl-[acp] methyl ester + NADP+ (R10118, EC 1.3.1.10). Catalysed by enoyl-[acyl-carrier protein] reductase I: fabI.
Step 6: Glutaryl-[acp] methyl ester <=> 3-Ketopimeloyl-[acp] methyl ester. Glutaryl-[acp] methyl ester + Malonyl-[acyl-carrier protein] <=> 3-Ketopimeloyl-[acp] methyl ester + CO2 + Acyl-carrier protein (R10119, EC 2.3.1.179). Catalysed by 3-oxoacyl-[acyl-carrier-protein] synthase II: BF29_1735, fabF.
Step 7: 3-Ketopimeloyl-[acp] methyl ester <=> 3-Hydroxypimeloyl-[acp] methyl ester. 3-Ketopimeloyl-[acp] methyl ester + NADPH + H+ <=> 3-Hydroxypimeloyl-[acp] methyl ester + NADP+ (R10120, EC 1.1.1.100). Catalysed by 3-oxoacyl-[acyl-carrier protein] reductase: fabG, BF29_230, BF29_3458, BF29_393, BF29_501.
Step 8: 3-Hydroxypimeloyl-[acp] methyl ester <=> Enoylpimeloyl-[acp] methyl ester. 3-Hydroxypimeloyl-[acp] methyl ester <=> Enoylpimeloyl-[acp] methyl ester + H2O (R10121, EC 4.2.1.59). Catalysed by 3-hydroxyacyl-[acyl-carrier-protein] dehydratase: fabZ.
Step 9: Enoylpimeloyl-[acp] methyl ester <=> Pimeloyl-[acyl-carrier protein] methyl ester. Enoylpimeloyl-[acp] methyl ester + NADPH + H+ <=> Pimeloyl-[acyl-carrier protein] methyl ester + NADP+ (R10122, EC 1.3.1.10). Catalysed by enoyl-[acyl-carrier protein] reductase I: fabI.
Step 10: Pimeloyl-[acyl-carrier protein] methyl ester <=> Pimeloyl-[acyl-carrier protein]. Reaction R09725. No gene is listed for this step.

PreQ1 biosynthesis, GTP => 7-Aminomethyl-7-deazaguanine (module M00988, partly present)
Step 1: GTP <=> Formamidopyrimidine nucleoside triphosphate. Reaction R00428 (folE), as in step 1 of module M00126.
Step 2: Formamidopyrimidine nucleoside triphosphate <=> 2,5-Diaminopyrimidine nucleoside triphosphate. Reaction R05046 (folE), as in step 2 of module M00126.
Step 3: 2,5-Diaminopyrimidine nucleoside triphosphate <=> 2,5-Diamino-6-(5'-triphosphoryl-3',4'-trihydroxy-2'-oxopentyl)-amino-4-oxopyrimidine. Reaction R05048 (folE), as in step 3 of module M00126.
Step 4: 2,5-Diamino-6-(5'-triphosphoryl-3',4'-trihydroxy-2'-oxopentyl)-amino-4-oxopyrimidine <=> 7,8-Dihydroneopterin 3'-triphosphate. Reaction R04639 (folE), as in step 4 of module M00126.
Step 5: 7,8-Dihydroneopterin 3'-triphosphate <=> 6-Carboxy-5,6,7,8-tetrahydropterin. Reaction R09959. No gene is listed for this step.
Step 6: 6-Carboxy-5,6,7,8-tetrahydropterin <=> 7-Carboxy-7-carbaguanine. 6-Carboxy-5,6,7,8-tetrahydropterin <=> 7-Carboxy-7-carbaguanine + Ammonia (R10002, EC 4.3.99.3). Catalysed by 7-carboxy-7-deazaguanine synthase: queE (BF29_102).
Step 7: 7-Carboxy-7-carbaguanine <=> 7-Cyano-7-carbaguanine. 2 ATP + Ammonia + 7-Carboxy-7-carbaguanine <=> 2 AMP + 2 Diphosphate + 7-Cyano-7-carbaguanine (R09978, EC 6.3.4.20). Catalysed by 7-cyano-7-deazaguanine synthase: queC (BF29_1017).
Step 8: 7-Cyano-7-carbaguanine <=> 7-Aminomethyl-7-carbaguanine. 7-Aminomethyl-7-carbaguanine + 2 NADP+ <=> 7-Cyano-7-carbaguanine + 2 NADPH + 2 H+ (R07605, EC 1.7.1.13). Catalysed by 7-cyano-7-deazaguanine reductase: queF (BF29_2197).

De novo pyrimidine biosynthesis, glutamine (+ PRPP) => UMP (module M00051, partly present)
Step 1: L-Glutamine <=> Carbamoyl phosphate. 2 ATP + L-Glutamine + HCO3- + H2O <=> 2 ADP + Orthophosphate + L-Glutamate + Carbamoyl phosphate (R00575, EC 6.3.5.5). Catalysed by carbamoyl-phosphate synthase large subunit: carB (BF29_526), carB (BF29_86); carbamoyl-phosphate synthase small subunit: carA (BF29_527), carA (BF29_85).
Step 2: Carbamoyl phosphate <=> N-Carbamoyl-L-aspartate. Carbamoyl phosphate + L-Aspartate <=> Orthophosphate + N-Carbamoyl-L-aspartate (R01397, EC 2.1.3.2). Catalysed by aspartate carbamoyltransferase catalytic subunit: pyrB (BF29_83).
Step 3: N-Carbamoyl-L-aspartate <=> (S)-Dihydroorotate. (S)-Dihydroorotate + H2O <=> N-Carbamoyl-L-aspartate (R01993, EC 3.5.2.3). Catalysed by dihydroorotase: pyrC (BF29_84).
Step 4: (S)-Dihydroorotate <=> Orotate. (S)-Dihydroorotate + NAD+ <=> Orotate + H+ + NADH (R01869, EC 1.3.1.14). Catalysed by dihydroorotate dehydrogenase electron transfer subunit: BF29_87; dihydroorotate dehydrogenase (NAD+) catalytic subunit: pyrD (BF29_88).
Step 5: Orotate + 5-Phospho-alpha-D-ribose 1-diphosphate <=> Orotidine 5'-phosphate. Orotidine 5'-phosphate + Diphosphate <=> Orotate + 5-Phospho-alpha-D-ribose 1-diphosphate (R01870, EC 2.4.2.10). Catalysed by orotate phosphoribosyltransferase: pyrE (BF29_90).
Step 6: Orotidine 5'-phosphate <=> UMP. Orotidine 5'-phosphate <=> UMP + CO2 (R00965, EC 4.1.1.23). Catalysed by orotidine-5'-phosphate decarboxylase: pyrF (BF29_89).

Leucine degradation, leucine => acetoacetate + acetyl-CoA (module M00036, partly present)
Step 1: L-Leucine <=> 4-Methyl-2-oxopentanoate. L-Leucine + 2-Oxoglutarate <=> 4-Methyl-2-oxopentanoate + L-Glutamate (R01090, EC 2.6.1.42). Catalysed by branched-chain amino acid aminotransferase: ilvE.
Step 2: 4-Methyl-2-oxopentanoate + Enzyme N6-(lipoyl)lysine => [Dihydrolipoyllysine-residue (2-methylpropanoyl)transferase] S-(3-methylbutanoyl)dihydrolipoyllysine. 4-Methyl-2-oxopentanoate + Thiamin diphosphate <=> 3-Methyl-1-hydroxybutyl-ThPP + CO2 (R07601, EC 1.2.4.4). Catalysed by 2-oxoisovalerate dehydrogenase E1 component subunit alpha: bfmBAA (BF29_693); 2-oxoisovalerate dehydrogenase E1 component subunit beta: bfmBAB (BF29_692). Then: 3-Methyl-1-hydroxybutyl-ThPP + Enzyme N6-(lipoyl)lysine <=> [Dihydrolipoyllysine-residue (2-methylpropanoyl)transferase] S-(3-methylbutanoyl)dihydrolipoyllysine + Thiamin diphosphate (R07602, EC 1.2.4.4). Catalysed by 2-oxoisovalerate dehydrogenase E1 component subunit alpha: bfmBAA; 2-oxoisovalerate dehydrogenase E1 component subunit beta: bfmBAB.
Step 3: [Dihydrolipoyllysine-residue (2-methylpropanoyl)transferase] S-(3-methylbutanoyl)dihydrolipoyllysine <=> 3-Methylbutanoyl-CoA + Enzyme N6-(dihydrolipoyl)lysine. 3-Methylbutanoyl-CoA + Enzyme N6-(dihydrolipoyl)lysine <=> CoA + [Dihydrolipoyllysine-residue (2-methylpropanoyl)transferase] S-(3-methylbutanoyl)dihydrolipoyllysine (R04097, EC 2.3.1.168). Catalysed by 2-oxoisovalerate dehydrogenase E2 component (dihydrolipoyl transacylase): BF29_691.
Step 4: Enzyme N6-(dihydrolipoyl)lysine <=> Enzyme N6-(lipoyl)lysine. Reaction R07618 (lpdA), as in step 6 of module M00009.
Step 5: From the product of step 3: 3-Methylbutanoyl-CoA <=> 3-Methylcrotonyl-CoA. 3-Methylbutanoyl-CoA + FAD <=> 3-Methylcrotonyl-CoA + FADH2 (R04095, EC 1.3.8.7). Catalysed by acyl-CoA dehydrogenase: BF29_2706.
Step 6: 3-Methylcrotonyl-CoA <=> 3-Methylglutaconyl-CoA. Reaction R04138. No gene is listed for this step.
Step 7: 3-Methylglutaconyl-CoA <=> (S)-3-Hydroxy-3-methylglutaryl-CoA. Reaction R02085. No gene is listed for this step.
Step 8: (S)-3-Hydroxy-3-methylglutaryl-CoA <=> Acetoacetate. Reaction R01360. No gene is listed for this step.

C5 isoprenoid biosynthesis, mevalonate pathway (module M00095, partly present)
Step 1: Acetyl-CoA <=> Acetoacetyl-CoA. Reaction R00238 (BF29_2095, thlA, BF29_1306, BF29_435), as in step 28 of module M00087.
Step 2: Acetoacetyl-CoA + Acetyl-CoA <=> (S)-3-Hydroxy-3-methylglutaryl-CoA. (S)-3-Hydroxy-3-methylglutaryl-CoA + CoA <=> Acetyl-CoA + H2O + Acetoacetyl-CoA (R01978, EC 2.3.3.10). Catalysed by hydroxymethylglutaryl-CoA synthase: BF29_2665.
Step 3: (S)-3-Hydroxy-3-methylglutaryl-CoA <=> (R)-Mevalonate. Reaction R02082. No gene is listed for this step.
Step 4: (R)-Mevalonate <=> (R)-5-Phosphomevalonate. ATP + (R)-Mevalonate <=> ADP + (R)-5-Phosphomevalonate (R02245, EC 2.7.1.36). Catalysed by mevalonate kinase: mvk (BF29_2753).
Step 5: (R)-5-Phosphomevalonate <=> (R)-5-Diphosphomevalonate. ATP + (R)-5-Phosphomevalonate <=> ADP + (R)-5-Diphosphomevalonate (R03245, EC 2.7.4.2). Catalysed by phosphomevalonate kinase: BF29_2755.
Step 6: (R)-5-Diphosphomevalonate <=> Isopentenyl diphosphate. ATP + (R)-5-Diphosphomevalonate <=> ADP + Orthophosphate + Isopentenyl diphosphate + CO2 (R01121, EC 4.1.1.33). Catalysed by diphosphomevalonate decarboxylase: mvaD (BF29_2754).
Step 7: Isopentenyl diphosphate <=> Dimethylallyl diphosphate. Reaction R01123 (fni), as in step 8 of module M00096.

Phenylalanine biosynthesis, chorismate => phenylpyruvate => phenylalanine (module M00024, partly present)
Step 1: Chorismate <=> Prephenate (R01715, EC 5.4.99.5). Catalysed by chorismate mutase: aroH (BF29_603); chorismate mutase: BF29_919; 3-deoxy-7-phosphoheptulonate synthase / chorismate mutase: aroA.
Step 2: Prephenate <=> Phenylpyruvate. Prephenate <=> Phenylpyruvate + H2O + CO2 (R01373, EC 4.2.1.51). Catalysed by prephenate dehydratase: BF29_918.
Step 3: Phenylpyruvate <=> L-Phenylalanine. L-Phenylalanine + 2-Oxoglutarate <=> Phenylpyruvate + L-Glutamate (R00694, EC 2.6.1.1, 2.6.1.9). Catalysed by aspartate aminotransferase: BF29_577; histidinol-phosphate aminotransferase: hisC; aspartate aminotransferase: BF29_3111.

Tyrosine biosynthesis, chorismate => HPP => tyrosine (module M00025, partly present)
Step 1: Chorismate <=> Prephenate. Reaction R01715 (aroH, BF29_919, aroA), as in step 1 of module M00024.
Step 2: Prephenate <=> 3-(4-Hydroxyphenyl)pyruvate. Prephenate + NAD+ <=> 3-(4-Hydroxyphenyl)pyruvate + CO2 + NADH + H+ (R01728, EC 1.3.1.12). Catalysed by prephenate dehydrogenase: BF29_601.
Step 3: 3-(4-Hydroxyphenyl)pyruvate <=> L-Tyrosine. L-Tyrosine + 2-Oxoglutarate <=> 3-(4-Hydroxyphenyl)pyruvate + L-Glutamate (R00734, EC 2.6.1.1, 2.6.1.9). Catalysed by aspartate aminotransferase: BF29_577; histidinol-phosphate aminotransferase: hisC; aspartate aminotransferase: BF29_3111.

GABA (gamma-Aminobutyrate) shunt (module M00027, partly present)
Step 1: L-Glutamate <=> 4-Aminobutanoate. Reaction R00261. No gene is listed for this step.
Step 2: 4-Aminobutanoate <=> Succinate semialdehyde. 4-Aminobutanoate + 2-Oxoglutarate <=> Succinate semialdehyde + L-Glutamate (R01648, EC 2.6.1.19). Catalysed by 4-aminobutyrate aminotransferase / (S)-3-amino-2-methylpropionate transaminase / 5-aminovalerate transaminase: gabT (BF29_1640).
Step 3: Succinate semialdehyde <=> Succinate. Succinate semialdehyde + NAD+ + H2O <=> Succinate + NADH + H+ (R00713, EC 1.2.1.16). Catalysed by succinate-semialdehyde dehydrogenase / glutarate-semialdehyde dehydrogenase: BF29_2729. Alternatively: Succinate semialdehyde + NADP+ + H2O <=> Succinate + NADPH + H+ (R00714, EC 1.2.1.16, 1.2.1.79). Catalysed by succinate-semialdehyde dehydrogenase / glutarate-semialdehyde dehydrogenase: BF29_2729.

Coenzyme M biosynthesis (module M00358, partly present)
Step 1: Phosphoenolpyruvate <=> (2R)-O-Phospho-3-sulfolactate. (2R)-O-Phospho-3-sulfolactate <=> Sulfite + Phosphoenolpyruvate (R07476, EC 4.4.1.19). Catalysed by phosphosulfolactate synthase: yitD (BF29_414).
Step 2: (2R)-O-Phospho-3-sulfolactate <=> (2R)-3-Sulfolactate. (2R)-O-Phospho-3-sulfolactate + H2O <=> (2R)-3-Sulfolactate + Orthophosphate (R05789, EC 3.1.3.71). Catalysed by 2-phosphosulfolactate phosphatase: BF29_415.
Step 3: (2R)-3-Sulfolactate <=> 3-Sulfopyruvate. (2R)-3-Sulfolactate + NAD+ <=> 3-Sulfopyruvate + NADH + H+ (R07136, EC 1.1.1.37). Catalysed by malate dehydrogenase: mdh.
Step 4: 3-Sulfopyruvate <=> Sulfoacetaldehyde. Reaction R05774. No gene is listed for this step.
Step 5: Sulfoacetaldehyde <=> Coenzyme M. Reaction R09153. No gene is listed for this step.

Isoleucine biosynthesis, pyruvate => 2-oxobutanoate (module M00535, partly present)
Step 1: Pyruvate <=> (R)-2-Methylmalate. Reaction R07399. No gene is listed for this step.
Step 2: (R)-2-Methylmalate <=> 2-Methylmaleate. (R)-2-Methylmalate <=> 2-Methylmaleate + H2O (R03896, EC 4.2.1.35). Catalysed by 3-isopropylmalate/(R)-2-methylmalate dehydratase large subunit: leuC; 3-isopropylmalate/(R)-2-methylmalate dehydratase small subunit: leuD.
Step 3: 2-Methylmaleate <=> D-erythro-3-Methylmalate. 2-Methylmaleate + H2O <=> D-erythro-3-Methylmalate (R03898, EC 4.2.1.35). Catalysed by 3-isopropylmalate/(R)-2-methylmalate dehydratase large subunit: leuC; 3-isopropylmalate/(R)-2-methylmalate dehydratase small subunit: leuD.
Step 4: D-erythro-3-Methylmalate <=> 2-Oxobutanoate. 2-Oxobutanoate + CO2 + NADH + H+ <=> D-erythro-3-Methylmalate + NAD+ (R00994, EC 1.1.1.85). Catalysed by 3-isopropylmalate dehydrogenase: leuB.

Betaine degradation, bacteria, betaine => pyruvate (module M00975, partly present)
Step 1: Betaine <=> N,N-Dimethylglycine. Reaction R13016. No gene is listed for this step.
Step 2: N,N-Dimethylglycine <=> Sarcosine. Reaction R01564 or R01565 or R13028. No gene is listed for this step.
Step 3: Sarcosine <=> Glycine. Sarcosine + H2O + Oxygen <=> Glycine + Formaldehyde + Hydrogen peroxide (R00610, EC 1.5.3.1). Catalysed by sarcosine oxidase: soxA (BF29_1233).
Step 4: Glycine <=> L-Serine. Reaction R00945 (BF29_2049), as in step 1 of module M00140.
Step 5: L-Serine <=> Pyruvate. L-Serine <=> Pyruvate + Ammonia (R00220, EC 4.3.1.17, 4.3.1.19). Catalysed by L-serine dehydratase: sdaAB (BF29_124), sdaAA (BF29_125); threonine dehydratase: ilvA (BF29_1503).

Polyamine biosynthesis, arginine => agmatine => putrescine => spermidine (module M00133, partly present)
Step 1: L-Arginine <=> Agmatine. L-Arginine <=> Agmatine + CO2 (R00566, EC 4.1.1.19). Catalysed by arginine decarboxylase: speA (BF29_12).
Step 2: Agmatine <=> Putrescine. Agmatine + H2O <=> Putrescine + Urea (R01157, EC 3.5.3.11). Catalysed by agmatinase: speB (BF29_2100).
Step 3: New starting compound: S-Adenosyl-L-methionine <=> S-Adenosylmethioninamine. Reaction R00178. No gene is listed for this step.
Step 4: S-Adenosylmethioninamine + Putrescine <=> Spermidine. Reaction R01920. No gene is listed for this step.

CMP-KDO biosynthesis, ribulose-5P => CMP-KDO (module M00063, partly present)
Step 1: D-Ribulose 5-phosphate <=> D-Arabinose 5-phosphate. D-Arabinose 5-phosphate <=> D-Ribulose 5-phosphate (R01530, EC 5.3.1.13). Catalysed by arabinose-5-phosphate isomerase: BF29_3009.
Step 2: D-Arabinose 5-phosphate <=> 3-Deoxy-D-manno-octulosonate 8-phosphate. 3-Deoxy-D-manno-octulosonate 8-phosphate + Orthophosphate <=> Phosphoenolpyruvate + D-Arabinose 5-phosphate + H2O (R03254, EC 2.5.1.55). Catalysed by 2-dehydro-3-deoxyphosphooctonate aldolase (KDO 8-P synthase): kdsA (BF29_3008).
Step 3: 3-Deoxy-D-manno-octulosonate 8-phosphate <=> 3-Deoxy-D-manno-octulosonate. Reaction R03350. No gene is listed for this step.
Step 4: 3-Deoxy-D-manno-octulosonate <=> CMP-3-deoxy-D-manno-octulosonate. Reaction R03351. No gene is listed for this step.

Phosphatidylethanolamine (PE) biosynthesis, PA => PS => PE (module M00093, partly present)
Step 1: Phosphatidate <=> CDP-diacylglycerol. CTP + Phosphatidate <=> Diphosphate + CDP-diacylglycerol (R01799, EC 2.7.7.41). Catalysed by phosphatidate cytidylyltransferase: BF29_195.
Step 2: CDP-diacylglycerol <=> Phosphatidylserine. CDP-diacylglycerol + L-Serine <=> CMP + Phosphatidylserine (R01800, EC 2.7.8.8). Catalysed by CDP-diacylglycerol---serine O-phosphatidyltransferase: pssA (BF29_837).
Step 3: Phosphatidylserine <=> Phosphatidylethanolamine. Reaction R02055. No gene is listed for this step.

Glycogen degradation, glycogen => glucose-6P (module M00855, partly present)
Step 1: Starch <=> D-Glucose 1-phosphate. Starch + Orthophosphate <=> Amylose + D-Glucose 1-phosphate (R02111, EC 2.4.1.1). Catalysed by glycogen phosphorylase: glgP (BF29_1495).
Step 2: D-Glucose 1-phosphate <=> D-Glucose 6-phosphate (R08639, EC 5.4.2.2). Catalysed by phosphoglucomutase: BF29_3021.

Further reactions
  Propenoyl-CoA <=> Propanoyl-CoA. Propanoyl-CoA + NADP+ <=> Propenoyl-CoA + NADPH + H+ (R00919, EC 1.3.1.-). Catalysed by acrylyl-CoA reductase (NADPH): BF29_3019.
  2-Hydroxymuconate <=> gamma-Oxalocrotonate (R03966, EC 5.3.2.6). Catalysed by 4-oxalocrotonate tautomerase: BF29_2104.
  Acetaldehyde <=> Acetyl-CoA. Acetaldehyde + CoA + NAD+ <=> Acetyl-CoA + NADH + H+ (R00228, EC 1.2.1.10). Catalysed by acetaldehyde dehydrogenase / alcohol dehydrogenase: BF29_3073.
  2-Hydroxy-5-methyl-cis,cis-muconate <=> 2-Oxo-5-methyl-cis-muconate (R05389, EC 5.3.2.6). Catalysed by 4-oxalocrotonate tautomerase: BF29_2104.
  3-Oxo-OPC8-CoA <=> OPC6-CoA. OPC6-CoA + Acetyl-CoA <=> CoA + 3-Oxo-OPC8-CoA (R07891, EC 2.3.1.16). Catalysed by acetyl-CoA acyltransferase: BF29_1306, BF29_435.
  3-Oxo-OPC6-CoA <=> OPC4-CoA. OPC4-CoA + Acetyl-CoA <=> CoA + 3-Oxo-OPC6-CoA (R07895, EC 2.3.1.16). Catalysed by acetyl-CoA acyltransferase: BF29_1306, BF29_435.
  3-Oxo-OPC4-CoA <=> (+)-7-Isojasmonic acid CoA. (+)-7-Isojasmonic acid CoA + Acetyl-CoA <=> CoA + 3-Oxo-OPC4-CoA (R07899, EC 2.3.1.16). Catalysed by acetyl-CoA acyltransferase: BF29_1306, BF29_435.
  2-Oxoglutarate <=> L-Glutamate. L-Glutamate + NADP+ + H2O <=> 2-Oxoglutarate + Ammonia + NADPH + H+ (R00248, EC 1.4.1.13). Catalysed by glutamate synthase (NADPH) large chain: BF29_1476; glutamate synthase (NADPH) small chain: gltD (BF29_1478).
  D-Erythrose 4-phosphate + Glycerone phosphate <=> Sedoheptulose 1,7-bisphosphate. Sedoheptulose 1,7-bisphosphate <=> Glycerone phosphate + D-Erythrose 4-phosphate (R01829, EC 4.1.2.13). Catalysed by fructose-bisphosphate aldolase, class I: fda; fructose-bisphosphate aldolase, class II: fba.
  5'-Methylthioadenosine <=> 5-Methylthio-D-ribose. 5'-Methylthioadenosine + H2O <=> Adenine + 5-Methylthio-D-ribose (R01401, EC 3.2.2.9). Catalysed by adenosylhomocysteine nucleosidase: mtnN.
  5'-Methylthioadenosine <=> S-Methyl-5-thio-D-ribose 1-phosphate. 5'-Methylthioadenosine + Orthophosphate <=> Adenine + S-Methyl-5-thio-D-ribose 1-phosphate (R01402, EC 2.4.2.28). Catalysed by purine-nucleoside/S-methyl-5'-thioadenosine phosphorylase / adenosine deaminase: BF29_72.
  5-Aminopentanoate <=> 5-Oxopentanoate. 5-Aminopentanoate + 2-Oxoglutarate <=> 5-Oxopentanoate + L-Glutamate (R02274, EC 2.6.1.48). Catalysed by 4-aminobutyrate aminotransferase / (S)-3-amino-2-methylpropionate transaminase / 5-aminovalerate transaminase: gabT.
  5-Oxopentanoate <=> Glutarate. 5-Oxopentanoate + NAD+ + H2O <=> Glutarate + NADH + H+ (R02401, EC 1.2.1.20). Catalysed by succinate-semialdehyde dehydrogenase / glutarate-semialdehyde dehydrogenase: BF29_2729.
  L-2-Aminoadipate <=> 2-Oxoadipate. L-2-Aminoadipate + 2-Oxoglutarate <=> 2-Oxoadipate + L-Glutamate (R01939, EC 2.6.1.39). Catalysed by 2-aminoadipate transaminase: BF29_2989.
  Hydroxypyruvate <=> D-Glycerate. D-Glycerate + NAD+ <=> Hydroxypyruvate + NADH + H+ (R01388, EC 1.1.1.81). Catalysed by glyoxylate/hydroxypyruvate/2-ketogluconate reductase: ghrB (BF29_2669).
  D-Glycerate <=> 2-Phospho-D-glycerate. D-Glycerate + ATP <=> 2-Phospho-D-glycerate + ADP (R08572, EC 2.7.1.165). Catalysed by glycerate 2-kinase: BF29_1720.
  Glycolate + Oxygen <=> Glyoxylate + Hydrogen peroxide (R00475, EC 1.1.3.15). Catalysed by glycolate dehydrogenase FAD-linked subunit: glcD (BF29_824); glycolate dehydrogenase iron-sulfur subunit: BF29_823.
  Glyoxylate + L-Glutamate <=> 2-Oxoglutarate + Glycine. Glycine + 2-Oxoglutarate <=> Glyoxylate + L-Glutamate (R00372, EC 2.6.1.-). Catalysed by 2-aminoadipate transaminase: BF29_2989.
  Glyoxylate <=> Glycine. L-Alanine + Glyoxylate <=> Pyruvate + Glycine (R00369, EC 2.6.1.-). Catalysed by 2-aminoadipate transaminase: BF29_2989.
  Hydroxypyruvate <=> D-Glycerate. D-Glycerate + NADP+ <=> Hydroxypyruvate + NADPH + H+ (R01392, EC 1.1.1.79, 1.1.1.81). Catalysed by glyoxylate/hydroxypyruvate/2-ketogluconate reductase: ghrB.
  Uridine <=> alpha-D-Ribose 1-phosphate. Uridine + Orthophosphate <=> Uracil + alpha-D-Ribose 1-phosphate (R01876, EC 2.4.2.2). Catalysed by pyrimidine-nucleoside phosphorylase: pdp (BF29_1763).
  Guanosine <=> alpha-D-Ribose 1-phosphate. Guanosine + Orthophosphate <=> Guanine + alpha-D-Ribose 1-phosphate (R02147, EC 2.4.2.1). Catalysed by purine-nucleoside phosphorylase: deoD (BF29_1766); purine-nucleoside/S-methyl-5'-thioadenosine phosphorylase / adenosine deaminase: BF29_72.
  D-Ribulose 1-phosphate <=> Glycerone phosphate. D-Ribulose 1-phosphate <=> Glycerone phosphate + Glycolaldehyde (R12696, EC 4.1.2.17). Catalysed by L-fuculose-phosphate aldolase: BF29_2887.
  Adenylyl-[sulfur-carrier protein] <=> Thiocarboxy-[sulfur-carrier protein]. [Enzyme]-S-sulfanylcysteine + Adenylyl-[sulfur-carrier protein] + Reduced acceptor <=> AMP + Thiocarboxy-[sulfur-carrier protein] + [Enzyme]-cysteine + Acceptor (R07461, EC 2.8.1.4). Catalysed by tRNA uracil 4-sulfurtransferase: thiI (BF29_1069).
  4-Amino-5-hydroxymethyl-2-methylpyrimidine diphosphate + 2-(2-Carboxy-4-methylthiazol-5-yl)ethyl phosphate <=> Thiamin monophosphate. 4-Amino-5-hydroxymethyl-2-methylpyrimidine diphosphate + 2-(2-Carboxy-4-methylthiazol-5-yl)ethyl phosphate <=> Thiamin monophosphate + Diphosphate + CO2 (R10712, EC 2.5.1.3). Catalysed by thiamine-phosphate pyrophosphorylase: thiE.
  2-Methoxy-6-all-trans-polyprenyl-1,4-benzoquinol <=> 5-Methoxy-2-methyl-3-(all-trans-polyprenyl)benzene-1,4-diol. S-Adenosyl-L-methionine + 2-Methoxy-6-all-trans-polyprenyl-1,4-benzoquinol <=> S-Adenosyl-L-homocysteine + 5-Methoxy-2-methyl-3-(all-trans-polyprenyl)benzene-1,4-diol (R09737, EC 2.1.1.201). Catalysed by demethylmenaquinone methyltransferase / 2-methoxy-6-polyprenyl-1,4-benzoquinol methylase: ubiE.
